Path2Models BMID000000141592: Valine, leucine and isoleucine degradation
Organism: Ramlibacter tataouinensis (strain ATCC BAA-407 / DSM 14655 / LMG 21543 / TTB310)
35 reactions and 52 genes.
The model assigns no subsystems; reactions are grouped by the KEGG pathway of their KEGG reaction, so a group may be only a fragment of its pathway. Arrows are two-way because the pipeline did not curate directions.

1. succinyl-CoA:acetoacetate CoA-transferase, EC 2.8.3.5
   acetoacetate + succinyl-CoA(5-) <=> acetoacetyl-CoA(4-) + succinate(2-)  (intracellular)
   Genes: Rta_14810 or Rta_14820

2. Acetyl-CoA:acetyl-CoA C-acetyltransferase, EC 2.3.1.16, 2.3.1.9
   CoA + acetoacetyl-CoA(4-) <=> 2 acetyl-CoA(4-)  (intracellular)
   Genes: Rta_05680 or Rta_18100 or Rta_20040

3. (S)-3-hydroxy-3-methylglutaryl-CoA acetoacetate-lyase (acetyl-CoA-forming), EC 4.1.3.4
   acetoacetate + acetyl-CoA(4-) <=> (3S)-3-hydroxy-3-methylglutaryl-CoA(5-)  (intracellular)
   Genes: Rta_06670 or Rta_14260 or Rta_21710 or MetaCyc_GHCU_692_MONOMER or MetaCyc_GHCU_1467_MONOMER or MetaCyc_GHCU_2232_MONOMER

4. (S)-3-Hydroxy-3-methylglutaryl-CoA hydro-lyase (trans-3-methylglutaconyl-CoA-forming), EC 4.2.1.18
   H2O + 3-methylglutaconyl-CoA <=> (3S)-3-hydroxy-3-methylglutaryl-CoA(5-)  (intracellular)
   Genes: Rta_06630

5. acetyl-CoA:propanoyl-CoA 2-C-acetyltransferase, EC 2.3.1.16, 2.3.1.9
   CoA + 2-methylacetoacetyl-CoA(4-) <=> acetyl-CoA(4-) + propionyl-CoA(4-)  (intracellular)
   Genes: Rta_09150

6. Propanoyl-CoA:carbon-dioxide ligase (ADP-forming), EC 6.4.1.3
   H(+) + (S)-methylmalonyl-CoA(5-) + ADP + phosphate <=> ATP + bicarbonate + propionyl-CoA(4-)  (intracellular)
   Genes: Rta_18250 or Rta_18270

7. 3-Methylcrotonoyl-CoA:carbon-dioxide ligase (ADP-forming), EC 6.4.1.4
   H(+) + ADP + phosphate + 3-methylglutaconyl-CoA <=> ATP + 3-methylbut-2-enoyl-CoA + bicarbonate  (intracellular)
   Genes: Rta_06610 or Rta_06650

8. 3-Hydroxyisopentyl-CoA hydro-lyase, EC 4.2.1.17
   H2O + 3-methylbut-2-enoyl-CoA <=> 3-hydroxyisovaleryl-CoA  (intracellular)
   Genes: Rta_34370 or Rta_36460

9. 3-methylbutanoyl-CoA:(acceptor) 2,3-oxidoreductase, EC 1.3.8.4, 1.3.8.7, 1.3.99.10, 1.3.99.3
   H(+) + isovaleryl-CoA + FAD <=> H(+) + FADH2 + 3-methylbut-2-enoyl-CoA  (intracellular)
   Genes: Rta_05640 or Rta_06620 or Rta_14140 or Rta_14210 or Rta_16630 or Rta_18160 or Rta_22080

10. (S)-Methylmalonate semialdehyde:NAD+ oxidoreductase (CoA-propanoylating), EC 1.2.1.27
   CoA + NAD(+) + (S)-methylmalonate semialdehyde <=> NADH(2-) + CO(2) + propionyl-CoA(4-)  (intracellular)
   Genes: Rta_02980

11. R07603, EC 1.2.4.4
   2 H(+) + (S)-3-methyl-2-oxovalerate + Thiamine diphosphate <=> CO(2) + 2-Methyl-1-hydroxybutyl-TPP  (intracellular)
   Genes: Rta_10480 or Rta_10490 or Rta_10500 or Rta_10510 or Rta_18700 or Rta_18810

12. R07604, EC 1.2.4.4
   H(+) + [Dihydrolipoyllysine-residue (2-methylpropanoyl)transferase] S-(2-methylbutanoyl)dihydrolipoyllysine + Thiamine diphosphate <=> 2-Methyl-1-hydroxybutyl-TPP + Enzyme N6-(lipoyl)lysine  (intracellular)
   Genes: Rta_10480 or Rta_10490 or Rta_10500 or Rta_10510 or Rta_18700 or Rta_18810

13. enzyme N6-(dihydrolipoyl)lysine:NAD+ oxidoreductase, EC 1.8.1.4
   H(+) + NADH(2-) + Enzyme N6-(lipoyl)lysine <=> dihydrolipoylprotein + NAD(+)  (intracellular)
   Genes: Rta_10510 or Rta_18700 or Rta_18810 or Rta_18790 or Rta_18800 or Rta_10480 or Rta_10490 or Rta_10500 or Rta_05160 or Rta_18670 or Rta_18680 or Rta_29510 or Rta_29520

14. (S)-2-methylbutanoyl-CoA:enzyme N6-(dihydrolipoyl)lysine S-(2-methylbutanoyl)transferase, EC 2.3.1.168
   dihydrolipoylprotein + 2-methylbutanoyl-CoA <=> CoA + [Dihydrolipoyllysine-residue (2-methylpropanoyl)transferase] S-(2-methylbutanoyl)dihydrolipoyllysine  (intracellular)
   Genes: Rta_10500 or Rta_10480 or Rta_10490 or Rta_10510 or Rta_18700 or Rta_18810

15. 2-methylpropanoyl-CoA:enzyme N6-(dihydrolipoyl)lysine S-(2-methylpropanoyl)transferase, EC 2.3.1.168
   dihydrolipoylprotein + isobutyryl-CoA <=> CoA + [Dihydrolipoyllysine-residue (2-methylpropanoyl)transferase] S-(2-methylpropanoyl)dihydrolipoyllysine  (intracellular)
   Genes: Rta_10500

16. R07600, EC 1.2.4.4
   H(+) + [Dihydrolipoyllysine-residue (2-methylpropanoyl)transferase] S-(2-methylpropanoyl)dihydrolipoyllysine + Thiamine diphosphate <=> 2-Methyl-1-hydroxypropyl-TPP + Enzyme N6-(lipoyl)lysine  (intracellular)
   Genes: Rta_10480 or Rta_10490

17. R07599, EC 1.2.4.4
   2 H(+) + 3-methyl-2-oxobutanoate + Thiamine diphosphate <=> CO(2) + 2-Methyl-1-hydroxypropyl-TPP  (intracellular)
   Genes: Rta_10480 or Rta_10490

18. R07601, EC 1.2.4.4
   2 H(+) + 4-methyl-2-oxopentanoate + Thiamine diphosphate <=> CO(2) + 3-Methyl-1-hydroxybutyl-TPP  (intracellular)
   Genes: Rta_10480 or Rta_10490

19. R07602, EC 1.2.4.4
   H(+) + [Dihydrolipoyllysine-residue (2-methylpropanoyl)transferase] S-(3-methylbutanoyl)dihydrolipoyllysine + Thiamine diphosphate <=> 3-Methyl-1-hydroxybutyl-TPP + Enzyme N6-(lipoyl)lysine  (intracellular)
   Genes: Rta_10480 or Rta_10490

20. 3-methylbutanoyl-CoA:enzyme N6-(dihydrolipoyl)lysine S-(3-methylbutanoyl)transferase, EC 2.3.1.168
   dihydrolipoylprotein + isovaleryl-CoA <=> CoA + [Dihydrolipoyllysine-residue (2-methylpropanoyl)transferase] S-(3-methylbutanoyl)dihydrolipoyllysine  (intracellular)
   Genes: Rta_10500

21. (S)-Methylmalonate semialdehyde:NAD+ oxidoreductase, EC 1.2.1.3
   H2O + NAD(+) + (S)-methylmalonate semialdehyde <=> 2 H(+) + NADH(2-) + methylmalonate(2-)  (intracellular)
   Genes: Rta_23090

22. 3-Hydroxy-2-methylpropanoate:NAD+ oxidoreductase, EC 1.1.1.31, 1.1.1.35
   3-hydroxy-2-isobutyrate + NAD(+) <=> H(+) + NADH(2-) + (S)-methylmalonate semialdehyde  (intracellular)
   Genes: Rta_04750 or Rta_05920 or MetaCyc_GHCU_617_MONOMER

23. L-Alanine:3-oxopropanoate aminotransferase, EC 2.6.1.18
   L-alanine zwitterion + (S)-methylmalonate semialdehyde <=> (S)-3-aminoisobutyric acid zwitterion + pyruvate  (intracellular)
   Genes: Rta_36600

24. L-3-amino-isobutanoate:2-oxoglutarate aminotransferase, EC 2.6.1.22
   2-oxoglutarate + (S)-3-aminoisobutyric acid zwitterion <=> L-glutamate + (S)-methylmalonate semialdehyde  (intracellular)
   Genes: MetaCyc_GHCU_2862_MONOMER

25. L-Valine:2-oxoglutarate aminotransferase, EC 2.6.1.42, 2.6.1.6
   3-methyl-2-oxobutanoate + L-glutamate <=> L-valine zwitterion + 2-oxoglutarate  (intracellular)
   Genes: Rta_01870 or Rta_24050 or MetaCyc_GHCU_192_MONOMER

26. L-Isoleucine:2-oxoglutarate aminotransferase, EC 2.6.1.42, 2.6.1.67
   2-oxoglutarate + L-isoleucine zwitterion <=> (S)-3-methyl-2-oxovalerate + L-glutamate  (intracellular)
   Genes: Rta_01870 or MetaCyc_GHCU_192_MONOMER

27. L-Isoleucine:oxygen oxidoreductase (deaminating), EC 1.4.3.2
   H2O + L-isoleucine zwitterion + dioxygen <=> NH4(+) + hydrogen peroxide + (S)-3-methyl-2-oxovalerate  (intracellular)
   Genes: Rta_01870

28. L-leucine:NAD+ oxidoreductase (deaminating), EC 1.4.1.9
   H(+) + NADH(2-) + NH4(+) + 4-methyl-2-oxopentanoate <=> L-leucine zwitterion + H2O + NAD(+)  (intracellular)
   Genes: Rta_01870

29. L-Leucine:2-oxoglutarate aminotransferase, EC 2.6.1.42, 2.6.1.6, 2.6.1.67
   4-methyl-2-oxopentanoate + L-glutamate <=> L-leucine zwitterion + 2-oxoglutarate  (intracellular)
   Genes: Rta_01870 or MetaCyc_GHCU_192_MONOMER

30. L-Valine:NAD+ oxidoreductase(deaminating), EC 1.4.1.23, 1.4.1.9
   H(+) + NADH(2-) + NH4(+) + 3-methyl-2-oxobutanoate <=> L-valine zwitterion + H2O + NAD(+)  (intracellular)
   Genes: Rta_01870 or Rta_24050

31. (2S,3S)-3-Hydroxy-2-methylbutanoyl-CoA hydro-liase, EC 4.2.1.17
   H2O + 2-methylbut-2-enoyl-CoA <=> (2S,3S)-3-hydroxy-2-methylbutanoyl-CoA(4-)  (intracellular)
   Genes: Rta_34370 or Rta_36460

32. (R)-Methylmalonyl-CoA CoA-carbonylmutase, EC 5.4.99.2
   succinyl-CoA(5-) <=> (R)-methylmalonyl-CoA(5-)  (intracellular)
   Genes: Rta_10110 or Rta_18230

33. (S)-3-Hydroxyisobutyryl-CoA hydro-lyase, EC 4.2.1.17
   H2O + methacrylyl-CoA <=> (S)-3-hydroxyisobutyryl-CoA  (intracellular)
   Genes: Rta_34370 or Rta_36460

34. 2-methylpropanoyl-CoA:(acceptor) 2,3-oxidoreductase, EC 1.3.8.1, 1.3.8.7, 1.3.99.-, 1.3.99.12
   AH2 + methacrylyl-CoA <=> isobutyryl-CoA + an oxidized electron acceptor  (intracellular)
   Genes: Rta_06620 or Rta_14140 or Rta_14210 or Rta_16630 or Rta_18160 or Rta_22080 or Rta_20030

35. (S)-2-methylbutanoyl-CoA:acceptor 2,3-oxidoreductase, EC 1.3.8.1, 1.3.8.7, 1.3.99.12, 1.3.99.2, 1.3.99.3
   AH2 + 2-methylbut-2-enoyl-CoA <=> 2-methylbutanoyl-CoA + an oxidized electron acceptor  (intracellular)
   Genes: Rta_06620 or Rta_14140 or Rta_14210 or Rta_16630 or Rta_18160 or Rta_22080 or Rta_20030